Metabolic pathways - Proteus appendicitidis (part 1 of 7)
KEGG pathway papp01100
Organism: Proteus appendicitidis (Prokaryotes > Bacteria > Enterobacteria > Proteus)
The steps and any description are KEGG's general ones. This genome's genes are matched to them by orthology.
Only part of this genome's gene assignments is listed here.
Class: Pathway map

Fatty acid biosynthesis, elongation (module M00083, complete in this genome):
1) Acetyl-[acyl-carrier protein] + Malonyl-[acyl-carrier protein] <=> Acetoacetyl-[acp]. Acetyl-[acyl-carrier protein] + Malonyl-[acyl-carrier protein] <=> Acetoacetyl-[acp] + CO2 + Acyl-carrier protein (R04355, EC 2.3.1.179, 2.3.1.41). Catalysed by 3-oxoacyl-[acyl-carrier-protein] synthase I: fabB (QQS39_12650); 3-oxoacyl-[acyl-carrier-protein] synthase II: fabF (QQS39_06975).
2) Acetoacetyl-[acp] <=> (3R)-3-Hydroxybutanoyl-[acyl-carrier protein]. (3R)-3-Hydroxybutanoyl-[acyl-carrier protein] + NADP+ <=> Acetoacetyl-[acp] + NADPH + H+ (R04533, EC 1.1.1.100). Catalysed by 3-oxoacyl-[acyl-carrier protein] reductase: fabG (QQS39_06965).
3) (3R)-3-Hydroxybutanoyl-[acyl-carrier protein] <=> But-2-enoyl-[acyl-carrier protein]. (3R)-3-Hydroxybutanoyl-[acyl-carrier protein] <=> But-2-enoyl-[acyl-carrier protein] + H2O (R04428, EC 4.2.1.59). Catalysed by 3-hydroxyacyl-[acyl-carrier protein] dehydratase / trans-2-decenoyl-[acyl-carrier protein] isomerase: fabA (QQS39_06500); 3-hydroxyacyl-[acyl-carrier-protein] dehydratase: fabZ (QQS39_05860), fabZ (QQS39_15055).
4) But-2-enoyl-[acyl-carrier protein] <=> Butyryl-[acp]. Butyryl-[acp] + NAD+ <=> But-2-enoyl-[acyl-carrier protein] + NADH + H+ (R04429, EC 1.3.1.9). Catalysed by enoyl-[acyl-carrier protein] reductase I: fabI (QQS39_08325). Alternatively: Butyryl-[acp] + NADP+ <=> But-2-enoyl-[acyl-carrier protein] + NADPH + H+ (R04430, EC 1.3.1.10). Catalysed by enoyl-[acyl-carrier protein] reductase I: fabI.
5) Butyryl-[acp] + Malonyl-[acyl-carrier protein] <=> 3-Oxohexanoyl-[acp]. Butyryl-[acp] + Malonyl-[acyl-carrier protein] <=> 3-Oxohexanoyl-[acp] + CO2 + Acyl-carrier protein (R04952, EC 2.3.1.179, 2.3.1.41). Catalysed by 3-oxoacyl-[acyl-carrier-protein] synthase I: fabB; 3-oxoacyl-[acyl-carrier-protein] synthase II: fabF.
6) 3-Oxohexanoyl-[acp] <=> (3R)-3-Hydroxyhexanoyl-[acyl-carrier protein]. (3R)-3-Hydroxyhexanoyl-[acyl-carrier protein] + NADP+ <=> 3-Oxohexanoyl-[acp] + NADPH + H+ (R04953, EC 1.1.1.100). Catalysed by 3-oxoacyl-[acyl-carrier protein] reductase: fabG.
7) (3R)-3-Hydroxyhexanoyl-[acyl-carrier protein] <=> trans-Hex-2-enoyl-[acp]. (3R)-3-Hydroxyhexanoyl-[acyl-carrier protein] <=> trans-Hex-2-enoyl-[acp] + H2O (R04954, EC 4.2.1.59). Catalysed by 3-hydroxyacyl-[acyl-carrier protein] dehydratase / trans-2-decenoyl-[acyl-carrier protein] isomerase: fabA; 3-hydroxyacyl-[acyl-carrier-protein] dehydratase: fabZ.
8) trans-Hex-2-enoyl-[acp] <=> Hexanoyl-[acp]. Hexanoyl-[acp] + NAD+ <=> trans-Hex-2-enoyl-[acp] + NADH + H+ (R04955, EC 1.3.1.9). Catalysed by enoyl-[acyl-carrier protein] reductase I: fabI. Alternatively: Hexanoyl-[acp] + NADP+ <=> trans-Hex-2-enoyl-[acp] + NADPH + H+ (R04956, EC 1.3.1.10). Catalysed by enoyl-[acyl-carrier protein] reductase I: fabI.
9) Hexanoyl-[acp] + Malonyl-[acyl-carrier protein] <=> 3-Oxooctanoyl-[acp]. Hexanoyl-[acp] + Malonyl-[acyl-carrier protein] <=> 3-Oxooctanoyl-[acp] + CO2 + Acyl-carrier protein (R04957, EC 2.3.1.179, 2.3.1.41). Catalysed by 3-oxoacyl-[acyl-carrier-protein] synthase I: fabB; 3-oxoacyl-[acyl-carrier-protein] synthase II: fabF.
10) 3-Oxooctanoyl-[acp] <=> (3R)-3-Hydroxyoctanoyl-[acyl-carrier protein]. (3R)-3-Hydroxyoctanoyl-[acyl-carrier protein] + NADP+ <=> 3-Oxooctanoyl-[acp] + NADPH + H+ (R04536, EC 1.1.1.100). Catalysed by 3-oxoacyl-[acyl-carrier protein] reductase: fabG.
11) (3R)-3-Hydroxyoctanoyl-[acyl-carrier protein] <=> trans-Oct-2-enoyl-[acp]. (3R)-3-Hydroxyoctanoyl-[acyl-carrier protein] <=> trans-Oct-2-enoyl-[acp] + H2O (R04537, EC 4.2.1.59). Catalysed by 3-hydroxyacyl-[acyl-carrier protein] dehydratase / trans-2-decenoyl-[acyl-carrier protein] isomerase: fabA; 3-hydroxyacyl-[acyl-carrier-protein] dehydratase: fabZ.
12) trans-Oct-2-enoyl-[acp] <=> Octanoyl-[acp]. Octanoyl-[acp] + NAD+ <=> trans-Oct-2-enoyl-[acp] + NADH + H+ (R04958, EC 1.3.1.9). Catalysed by enoyl-[acyl-carrier protein] reductase I: fabI. Alternatively: Octanoyl-[acp] + NADP+ <=> trans-Oct-2-enoyl-[acp] + NADPH + H+ (R04959, EC 1.3.1.10). Catalysed by enoyl-[acyl-carrier protein] reductase I: fabI.
13) Octanoyl-[acp] + Malonyl-[acyl-carrier protein] <=> 3-Oxodecanoyl-[acp]. Octanoyl-[acp] + Malonyl-[acyl-carrier protein] <=> 3-Oxodecanoyl-[acp] + CO2 + Acyl-carrier protein (R04960, EC 2.3.1.179, 2.3.1.41). Catalysed by 3-oxoacyl-[acyl-carrier-protein] synthase I: fabB; 3-oxoacyl-[acyl-carrier-protein] synthase II: fabF.
14) 3-Oxodecanoyl-[acp] <=> (3R)-3-Hydroxydecanoyl-[acyl-carrier protein]. (3R)-3-Hydroxydecanoyl-[acyl-carrier protein] + NADP+ <=> 3-Oxodecanoyl-[acp] + NADPH (R04534, EC 1.1.1.100). Catalysed by 3-oxoacyl-[acyl-carrier protein] reductase: fabG.
15) (3R)-3-Hydroxydecanoyl-[acyl-carrier protein] <=> trans-Dec-2-enoyl-[acp]. (3R)-3-Hydroxydecanoyl-[acyl-carrier protein] <=> trans-Dec-2-enoyl-[acp] + H2O (R04535, EC 4.2.1.59). Catalysed by 3-hydroxyacyl-[acyl-carrier protein] dehydratase / trans-2-decenoyl-[acyl-carrier protein] isomerase: fabA; 3-hydroxyacyl-[acyl-carrier-protein] dehydratase: fabZ.
16) trans-Dec-2-enoyl-[acp] <=> Decanoyl-[acp]. Decanoyl-[acp] + NAD+ <=> trans-Dec-2-enoyl-[acp] + NADH + H+ (R04961, EC 1.3.1.9). Catalysed by enoyl-[acyl-carrier protein] reductase I: fabI. Alternatively: Decanoyl-[acp] + NADP+ <=> trans-Dec-2-enoyl-[acp] + NADPH + H+ (R04962, EC 1.3.1.10). Catalysed by enoyl-[acyl-carrier protein] reductase I: fabI.
17) Decanoyl-[acp] + Malonyl-[acyl-carrier protein] <=> 3-Oxododecanoyl-[acp]. Decanoyl-[acp] + Malonyl-[acyl-carrier protein] <=> 3-Oxododecanoyl-[acp] + CO2 + Acyl-carrier protein (R04963, EC 2.3.1.179, 2.3.1.41). Catalysed by 3-oxoacyl-[acyl-carrier-protein] synthase I: fabB; 3-oxoacyl-[acyl-carrier-protein] synthase II: fabF.
18) 3-Oxododecanoyl-[acp] <=> (3R)-3-Hydroxydodecanoyl-[acyl-carrier protein]. (3R)-3-Hydroxydodecanoyl-[acyl-carrier protein] + NADP+ <=> 3-Oxododecanoyl-[acp] + NADPH + H+ (R04964, EC 1.1.1.100). Catalysed by 3-oxoacyl-[acyl-carrier protein] reductase: fabG.
19) (3R)-3-Hydroxydodecanoyl-[acyl-carrier protein] <=> trans-Dodec-2-enoyl-[acp]. (3R)-3-Hydroxydodecanoyl-[acyl-carrier protein] <=> trans-Dodec-2-enoyl-[acp] + H2O (R04965, EC 4.2.1.59). Catalysed by 3-hydroxyacyl-[acyl-carrier protein] dehydratase / trans-2-decenoyl-[acyl-carrier protein] isomerase: fabA; 3-hydroxyacyl-[acyl-carrier-protein] dehydratase: fabZ.
20) trans-Dodec-2-enoyl-[acp] <=> Dodecanoyl-[acyl-carrier protein]. Dodecanoyl-[acyl-carrier protein] + NAD+ <=> trans-Dodec-2-enoyl-[acp] + NADH + H+ (R04724, EC 1.3.1.9). Catalysed by enoyl-[acyl-carrier protein] reductase I: fabI. Alternatively: Dodecanoyl-[acyl-carrier protein] + NADP+ <=> trans-Dodec-2-enoyl-[acp] + NADPH + H+ (R04725, EC 1.3.1.10). Catalysed by enoyl-[acyl-carrier protein] reductase I: fabI.
21) Dodecanoyl-[acyl-carrier protein] + Malonyl-[acyl-carrier protein] <=> 3-Oxotetradecanoyl-[acp]. Dodecanoyl-[acyl-carrier protein] + Malonyl-[acyl-carrier protein] <=> 3-Oxotetradecanoyl-[acp] + CO2 + Acyl-carrier protein (R04726, EC 2.3.1.179, 2.3.1.41). Catalysed by 3-oxoacyl-[acyl-carrier-protein] synthase I: fabB; 3-oxoacyl-[acyl-carrier-protein] synthase II: fabF.
22) 3-Oxotetradecanoyl-[acp] <=> (3R)-3-Hydroxytetradecanoyl-[acyl-carrier protein]. (3R)-3-Hydroxytetradecanoyl-[acyl-carrier protein] + NADP+ <=> 3-Oxotetradecanoyl-[acp] + NADPH + H+ (R04566, EC 1.1.1.100). Catalysed by 3-oxoacyl-[acyl-carrier protein] reductase: fabG.
23) (3R)-3-Hydroxytetradecanoyl-[acyl-carrier protein] <=> trans-Tetradec-2-enoyl-[acp]. (3R)-3-Hydroxytetradecanoyl-[acyl-carrier protein] <=> trans-Tetradec-2-enoyl-[acp] + H2O (R04568, EC 4.2.1.59). Catalysed by 3-hydroxyacyl-[acyl-carrier protein] dehydratase / trans-2-decenoyl-[acyl-carrier protein] isomerase: fabA; 3-hydroxyacyl-[acyl-carrier-protein] dehydratase: fabZ.
24) trans-Tetradec-2-enoyl-[acp] <=> Tetradecanoyl-[acp]. Tetradecanoyl-[acp] + NAD+ <=> trans-Tetradec-2-enoyl-[acp] + NADH + H+ (R04966, EC 1.3.1.9). Catalysed by enoyl-[acyl-carrier protein] reductase I: fabI. Alternatively: Tetradecanoyl-[acp] + NADP+ <=> trans-Tetradec-2-enoyl-[acp] + NADPH + H+ (R04967, EC 1.3.1.10). Catalysed by enoyl-[acyl-carrier protein] reductase I: fabI.
25) Tetradecanoyl-[acp] + Malonyl-[acyl-carrier protein] <=> 3-Oxohexadecanoyl-[acp]. Tetradecanoyl-[acp] + Malonyl-[acyl-carrier protein] <=> 3-Oxohexadecanoyl-[acp] + CO2 + Acyl-carrier protein (R04968, EC 2.3.1.179, 2.3.1.41). Catalysed by 3-oxoacyl-[acyl-carrier-protein] synthase I: fabB; 3-oxoacyl-[acyl-carrier-protein] synthase II: fabF.
26) 3-Oxohexadecanoyl-[acp] <=> (3R)-3-Hydroxypalmitoyl-[acyl-carrier protein]. (3R)-3-Hydroxypalmitoyl-[acyl-carrier protein] + NADP+ <=> 3-Oxohexadecanoyl-[acp] + NADPH + H+ (R04543, EC 1.1.1.100). Catalysed by 3-oxoacyl-[acyl-carrier protein] reductase: fabG.
27) (3R)-3-Hydroxypalmitoyl-[acyl-carrier protein] <=> trans-Hexadec-2-enoyl-[acp]. (3R)-3-Hydroxypalmitoyl-[acyl-carrier protein] <=> trans-Hexadec-2-enoyl-[acp] + H2O (R04544, EC 4.2.1.59). Catalysed by 3-hydroxyacyl-[acyl-carrier protein] dehydratase / trans-2-decenoyl-[acyl-carrier protein] isomerase: fabA; 3-hydroxyacyl-[acyl-carrier-protein] dehydratase: fabZ.
28) trans-Hexadec-2-enoyl-[acp] <=> Hexadecanoyl-[acp]. Hexadecanoyl-[acp] + NAD+ <=> trans-Hexadec-2-enoyl-[acp] + NADH + H+ (R04969, EC 1.3.1.9). Catalysed by enoyl-[acyl-carrier protein] reductase I: fabI. Alternatively: Hexadecanoyl-[acp] + NADP+ <=> trans-Hexadec-2-enoyl-[acp] + NADPH + H+ (R04970, EC 1.3.1.10). Catalysed by enoyl-[acyl-carrier protein] reductase I: fabI.

beta-Oxidation (module M00087, complete in this genome):
1) Palmitoyl-CoA <=> trans-Hexadec-2-enoyl-CoA. Palmitoyl-CoA + FAD <=> trans-Hexadec-2-enoyl-CoA + FADH2 (R01279, EC 1.3.99.-). Catalysed by acyl-CoA dehydrogenase: fadE (QQS39_04735).
2) trans-Hexadec-2-enoyl-CoA <=> (S)-3-Hydroxyhexadecanoyl-CoA. (S)-3-Hydroxyhexadecanoyl-CoA <=> trans-Hexadec-2-enoyl-CoA + H2O (R04738, EC 4.2.1.17). Catalysed by 3-hydroxyacyl-CoA dehydrogenase / enoyl-CoA hydratase / 3-hydroxybutyryl-CoA epimerase: fadJ (QQS39_12715); 3-hydroxyacyl-CoA dehydrogenase / enoyl-CoA hydratase / 3-hydroxybutyryl-CoA epimerase / enoyl-CoA isomerase: fadB (QQS39_02225).
3) (S)-3-Hydroxyhexadecanoyl-CoA <=> 3-Oxopalmitoyl-CoA. (S)-3-Hydroxyhexadecanoyl-CoA + NAD+ <=> 3-Oxopalmitoyl-CoA + NADH + H+ (R04737, EC 1.1.1.35). Catalysed by 3-hydroxyacyl-CoA dehydrogenase / enoyl-CoA hydratase / 3-hydroxybutyryl-CoA epimerase: fadJ; 3-hydroxyacyl-CoA dehydrogenase / enoyl-CoA hydratase / 3-hydroxybutyryl-CoA epimerase / enoyl-CoA isomerase: fadB.
4) 3-Oxopalmitoyl-CoA <=> Tetradecanoyl-CoA + Acetyl-CoA. Tetradecanoyl-CoA + Acetyl-CoA <=> CoA + 3-Oxopalmitoyl-CoA (R03991, EC 2.3.1.16). Catalysed by acetyl-CoA acyltransferase: fadA (QQS39_02220), fadI (QQS39_12720).
5) Tetradecanoyl-CoA <=> trans-Tetradec-2-enoyl-CoA. Tetradecanoyl-CoA + FAD <=> trans-Tetradec-2-enoyl-CoA + FADH2 (R03990, EC 1.3.99.-). Catalysed by acyl-CoA dehydrogenase: fadE.
6) trans-Tetradec-2-enoyl-CoA <=> (S)-3-Hydroxytetradecanoyl-CoA. (S)-3-Hydroxytetradecanoyl-CoA <=> trans-Tetradec-2-enoyl-CoA + H2O (R04740, EC 4.2.1.17). Catalysed by 3-hydroxyacyl-CoA dehydrogenase / enoyl-CoA hydratase / 3-hydroxybutyryl-CoA epimerase: fadJ; 3-hydroxyacyl-CoA dehydrogenase / enoyl-CoA hydratase / 3-hydroxybutyryl-CoA epimerase / enoyl-CoA isomerase: fadB.
7) (S)-3-Hydroxytetradecanoyl-CoA <=> 3-Oxotetradecanoyl-CoA. (S)-3-Hydroxytetradecanoyl-CoA + NAD+ <=> 3-Oxotetradecanoyl-CoA + NADH (R04739, EC 1.1.1.35). Catalysed by 3-hydroxyacyl-CoA dehydrogenase / enoyl-CoA hydratase / 3-hydroxybutyryl-CoA epimerase: fadJ; 3-hydroxyacyl-CoA dehydrogenase / enoyl-CoA hydratase / 3-hydroxybutyryl-CoA epimerase / enoyl-CoA isomerase: fadB.
8) 3-Oxotetradecanoyl-CoA <=> Lauroyl-CoA + Acetyl-CoA. Lauroyl-CoA + Acetyl-CoA <=> CoA + 3-Oxotetradecanoyl-CoA (R03858, EC 2.3.1.16). Catalysed by acetyl-CoA acyltransferase: fadA, fadI.
9) Lauroyl-CoA <=> 2-trans-Dodecenoyl-CoA. Lauroyl-CoA + FAD <=> 2-trans-Dodecenoyl-CoA + FADH2 (R03857, EC 1.3.99.-). Catalysed by acyl-CoA dehydrogenase: fadE.
10) 2-trans-Dodecenoyl-CoA <=> (S)-3-Hydroxydodecanoyl-CoA. (S)-3-Hydroxydodecanoyl-CoA <=> 2-trans-Dodecenoyl-CoA + H2O (R04170, EC 4.2.1.17). Catalysed by 3-hydroxyacyl-CoA dehydrogenase / enoyl-CoA hydratase / 3-hydroxybutyryl-CoA epimerase: fadJ; 3-hydroxyacyl-CoA dehydrogenase / enoyl-CoA hydratase / 3-hydroxybutyryl-CoA epimerase / enoyl-CoA isomerase: fadB.
11) (S)-3-Hydroxydodecanoyl-CoA <=> 3-Oxododecanoyl-CoA. (S)-3-Hydroxydodecanoyl-CoA + NAD+ <=> 3-Oxododecanoyl-CoA + NADH + H+ (R04741, EC 1.1.1.35). Catalysed by 3-hydroxyacyl-CoA dehydrogenase / enoyl-CoA hydratase / 3-hydroxybutyryl-CoA epimerase: fadJ; 3-hydroxyacyl-CoA dehydrogenase / enoyl-CoA hydratase / 3-hydroxybutyryl-CoA epimerase / enoyl-CoA isomerase: fadB.
12) 3-Oxododecanoyl-CoA <=> Decanoyl-CoA + Acetyl-CoA. Decanoyl-CoA + Acetyl-CoA <=> CoA + 3-Oxododecanoyl-CoA (R04742, EC 2.3.1.16). Catalysed by acetyl-CoA acyltransferase: fadA, fadI.
13) Decanoyl-CoA <=> trans-Dec-2-enoyl-CoA. Decanoyl-CoA + FAD <=> trans-Dec-2-enoyl-CoA + FADH2 (R04754, EC 1.3.99.-). Catalysed by acyl-CoA dehydrogenase: fadE.
14) trans-Dec-2-enoyl-CoA <=> (S)-Hydroxydecanoyl-CoA. (S)-Hydroxydecanoyl-CoA <=> trans-Dec-2-enoyl-CoA + H2O (R04744, EC 4.2.1.17). Catalysed by 3-hydroxyacyl-CoA dehydrogenase / enoyl-CoA hydratase / 3-hydroxybutyryl-CoA epimerase: fadJ; 3-hydroxyacyl-CoA dehydrogenase / enoyl-CoA hydratase / 3-hydroxybutyryl-CoA epimerase / enoyl-CoA isomerase: fadB.
15) (S)-Hydroxydecanoyl-CoA <=> 3-Oxodecanoyl-CoA. Reaction R04743.
16) 3-Oxodecanoyl-CoA <=> Octanoyl-CoA + Acetyl-CoA. Octanoyl-CoA + Acetyl-CoA <=> CoA + 3-Oxodecanoyl-CoA (R03778, EC 2.3.1.16). Catalysed by acetyl-CoA acyltransferase: fadA, fadI.
17) Octanoyl-CoA <=> trans-Oct-2-enoyl-CoA. Octanoyl-CoA + FAD <=> trans-Oct-2-enoyl-CoA + FADH2 (R03777, EC 1.3.99.-). Catalysed by acyl-CoA dehydrogenase: fadE.
18) trans-Oct-2-enoyl-CoA <=> (S)-3-Hydroxyoctanoyl-CoA. (S)-3-Hydroxyoctanoyl-CoA <=> trans-Oct-2-enoyl-CoA + H2O (R04746, EC 4.2.1.17). Catalysed by 3-hydroxyacyl-CoA dehydrogenase / enoyl-CoA hydratase / 3-hydroxybutyryl-CoA epimerase: fadJ; 3-hydroxyacyl-CoA dehydrogenase / enoyl-CoA hydratase / 3-hydroxybutyryl-CoA epimerase / enoyl-CoA isomerase: fadB.
19) (S)-3-Hydroxyoctanoyl-CoA <=> 3-Oxooctanoyl-CoA. (S)-3-Hydroxyoctanoyl-CoA + NAD+ <=> 3-Oxooctanoyl-CoA + NADH + H+ (R04745, EC 1.1.1.35). Catalysed by 3-hydroxyacyl-CoA dehydrogenase / enoyl-CoA hydratase / 3-hydroxybutyryl-CoA epimerase: fadJ; 3-hydroxyacyl-CoA dehydrogenase / enoyl-CoA hydratase / 3-hydroxybutyryl-CoA epimerase / enoyl-CoA isomerase: fadB.
20) 3-Oxooctanoyl-CoA <=> Hexanoyl-CoA + Acetyl-CoA. Hexanoyl-CoA + Acetyl-CoA <=> CoA + 3-Oxooctanoyl-CoA (R04747, EC 2.3.1.16). Catalysed by acetyl-CoA acyltransferase: fadA, fadI.
21) Hexanoyl-CoA <=> trans-Hex-2-enoyl-CoA. Hexanoyl-CoA + FAD <=> trans-Hex-2-enoyl-CoA + FADH2 (R04751, EC 1.3.8.1, 1.3.99.-). Catalysed by butyryl-CoA dehydrogenase: QQS39_16275; acyl-CoA dehydrogenase: fadE.
22) trans-Hex-2-enoyl-CoA <=> (S)-Hydroxyhexanoyl-CoA. (S)-Hydroxyhexanoyl-CoA <=> trans-Hex-2-enoyl-CoA + H2O (R04749, EC 4.2.1.17). Catalysed by 3-hydroxyacyl-CoA dehydrogenase / enoyl-CoA hydratase / 3-hydroxybutyryl-CoA epimerase: fadJ; 3-hydroxyacyl-CoA dehydrogenase / enoyl-CoA hydratase / 3-hydroxybutyryl-CoA epimerase / enoyl-CoA isomerase: fadB.
23) (S)-Hydroxyhexanoyl-CoA <=> 3-Oxohexanoyl-CoA. (S)-Hydroxyhexanoyl-CoA + NAD+ <=> 3-Oxohexanoyl-CoA + NADH + H+ (R04748, EC 1.1.1.35). Catalysed by 3-hydroxyacyl-CoA dehydrogenase / enoyl-CoA hydratase / 3-hydroxybutyryl-CoA epimerase: fadJ; 3-hydroxyacyl-CoA dehydrogenase / enoyl-CoA hydratase / 3-hydroxybutyryl-CoA epimerase / enoyl-CoA isomerase: fadB.
24) 3-Oxohexanoyl-CoA <=> Butanoyl-CoA + Acetyl-CoA. Acetyl-CoA + Butanoyl-CoA <=> CoA + 3-Oxohexanoyl-CoA (R01177, EC 2.3.1.16). Catalysed by acetyl-CoA acyltransferase: fadA, fadI.
25) Butanoyl-CoA <=> Crotonoyl-CoA. Butanoyl-CoA + FAD <=> FADH2 + Crotonoyl-CoA (R01175, EC 1.3.8.1, 1.3.99.-). Catalysed by butyryl-CoA dehydrogenase: QQS39_16275; acyl-CoA dehydrogenase: fadE.
26) Crotonoyl-CoA <=> (S)-3-Hydroxybutanoyl-CoA. (S)-3-Hydroxybutanoyl-CoA <=> Crotonoyl-CoA + H2O (R03026, EC 4.2.1.17). Catalysed by 3-hydroxyacyl-CoA dehydrogenase / enoyl-CoA hydratase / 3-hydroxybutyryl-CoA epimerase: fadJ; 3-hydroxyacyl-CoA dehydrogenase / enoyl-CoA hydratase / 3-hydroxybutyryl-CoA epimerase / enoyl-CoA isomerase: fadB.
27) (S)-3-Hydroxybutanoyl-CoA <=> Acetoacetyl-CoA. (S)-3-Hydroxybutanoyl-CoA + NAD+ <=> Acetoacetyl-CoA + NADH + H+ (R01975, EC 1.1.1.35). Catalysed by 3-hydroxyacyl-CoA dehydrogenase / enoyl-CoA hydratase / 3-hydroxybutyryl-CoA epimerase: fadJ; 3-hydroxyacyl-CoA dehydrogenase / enoyl-CoA hydratase / 3-hydroxybutyryl-CoA epimerase / enoyl-CoA isomerase: fadB.
28) Acetoacetyl-CoA <=> Acetyl-CoA. 2 Acetyl-CoA <=> CoA + Acetoacetyl-CoA (R00238, EC 2.3.1.16). Catalysed by acetyl-CoA acyltransferase: fadA, fadI.

Tetrahydrofolate biosynthesis, GTP => THF (module M00126, complete in this genome):
1) GTP <=> Formamidopyrimidine nucleoside triphosphate. GTP + H2O <=> Formamidopyrimidine nucleoside triphosphate (R00428, EC 3.5.4.16). Catalysed by GTP cyclohydrolase IA: folE (QQS39_05920).
2) Formamidopyrimidine nucleoside triphosphate <=> 2,5-Diaminopyrimidine nucleoside triphosphate. Formamidopyrimidine nucleoside triphosphate + H2O <=> 2,5-Diaminopyrimidine nucleoside triphosphate + Formate (R05046, EC 3.5.4.16). Catalysed by GTP cyclohydrolase IA: folE.
3) 2,5-Diaminopyrimidine nucleoside triphosphate <=> 2,5-Diamino-6-(5'-triphosphoryl-3',4'-trihydroxy-2'-oxopentyl)-amino-4-oxopyrimidine (R05048, EC 3.5.4.16). Catalysed by GTP cyclohydrolase IA: folE.
4) 2,5-Diamino-6-(5'-triphosphoryl-3',4'-trihydroxy-2'-oxopentyl)-amino-4-oxopyrimidine <=> 7,8-Dihydroneopterin 3'-triphosphate. 7,8-Dihydroneopterin 3'-triphosphate + H2O <=> 2,5-Diamino-6-(5'-triphosphoryl-3',4'-trihydroxy-2'-oxopentyl)-amino-4-oxopyrimidine (R04639, EC 3.5.4.16). Catalysed by GTP cyclohydrolase IA: folE.
5) 7,8-Dihydroneopterin 3'-triphosphate <=> Dihydroneopterin phosphate. 7,8-Dihydroneopterin 3'-triphosphate + H2O <=> Dihydroneopterin phosphate + Diphosphate (R04638, EC 3.6.1.67). Catalysed by dihydroneopterin triphosphate diphosphatase: nudB (QQS39_10095).
6) Dihydroneopterin phosphate <=> 7,8-Dihydroneopterin. Reaction R04621.
* Alternative to steps 5-6: 7,8-Dihydroneopterin 3'-triphosphate <=> 7,8-Dihydroneopterin. 7,8-Dihydroneopterin 3'-triphosphate + 3 H2O <=> 7,8-Dihydroneopterin + 3 Orthophosphate (R04620, EC 3.1.3.1). Catalysed by alkaline phosphatase: phoA (QQS39_15985).
7) 7,8-Dihydroneopterin <=> 6-(Hydroxymethyl)-7,8-dihydropterin. 7,8-Dihydroneopterin <=> Glycolaldehyde + 6-(Hydroxymethyl)-7,8-dihydropterin (R03504, EC 4.1.2.25). Catalysed by 7,8-dihydroneopterin aldolase/epimerase/oxygenase: folB (QQS39_15505).
8) 6-(Hydroxymethyl)-7,8-dihydropterin <=> 6-Hydroxymethyl-7,8-dihydropterin diphosphate. ATP + 6-(Hydroxymethyl)-7,8-dihydropterin <=> AMP + 6-Hydroxymethyl-7,8-dihydropterin diphosphate (R03503, EC 2.7.6.3). Catalysed by 2-amino-4-hydroxy-6-hydroxymethyldihydropteridine diphosphokinase: folK (QQS39_04180).
9) From the product of step 7: 6-(Hydroxymethyl)-7,8-dihydropterin <=> Dihydropteroate. 6-(Hydroxymethyl)-7,8-dihydropterin + 4-Aminobenzoate <=> Dihydropteroate + H2O (R03066, EC 2.5.1.15). Catalysed by dihydropteroate synthase: folP (QQS39_01655).
10) From the product of step 8: 6-Hydroxymethyl-7,8-dihydropterin diphosphate <=> Dihydropteroate. 6-Hydroxymethyl-7,8-dihydropterin diphosphate + 4-Aminobenzoate <=> Diphosphate + Dihydropteroate (R03067, EC 2.5.1.15). Catalysed by dihydropteroate synthase: folP.
11) Dihydropteroate <=> Dihydrofolate. ATP + Dihydropteroate + L-Glutamate <=> ADP + Orthophosphate + Dihydrofolate (R02237, EC 6.3.2.12, 6.3.2.17). Catalysed by dihydrofolate synthase / folylpolyglutamate synthase: folC (QQS39_12610).
12) Dihydrofolate <=> Tetrahydrofolate. Tetrahydrofolate + NAD+ <=> Dihydrofolate + NADH + H+ (R00936, EC 1.5.1.3). Catalysed by dihydrofolate reductase: folA (QQS39_15365). Alternatively: Tetrahydrofolate + NADP+ <=> Dihydrofolate + NADPH + H+ (R00939, EC 1.5.1.3). Catalysed by dihydrofolate reductase: folA.

De novo purine biosynthesis, PRPP + glutamine => IMP (module M00048, complete in this genome):
1) 5-Phospho-alpha-D-ribose 1-diphosphate + L-Glutamine <=> 5-Phosphoribosylamine. 5-Phosphoribosylamine + Diphosphate + L-Glutamate <=> L-Glutamine + 5-Phospho-alpha-D-ribose 1-diphosphate + H2O (R01072, EC 2.4.2.14). Catalysed by amidophosphoribosyltransferase: purF (QQS39_12595).
2) 5-Phosphoribosylamine <=> 5'-Phosphoribosylglycinamide. ATP + 5-Phosphoribosylamine + Glycine <=> ADP + Orthophosphate + 5'-Phosphoribosylglycinamide (R04144, EC 6.3.4.13). Catalysed by phosphoribosylamine---glycine ligase: purD (QQS39_17005).
3) 5'-Phosphoribosylglycinamide <=> 5'-Phosphoribosyl-N-formylglycinamide. 10-Formyltetrahydrofolate + 5'-Phosphoribosylglycinamide <=> Tetrahydrofolate + 5'-Phosphoribosyl-N-formylglycinamide (R04325, EC 2.1.2.2). Catalysed by phosphoribosylglycinamide formyltransferase 1: purN (QQS39_11150). Alternatively: Formate + ATP + 5'-Phosphoribosylglycinamide <=> ADP + Orthophosphate + 5'-Phosphoribosyl-N-formylglycinamide (R06974, EC 6.3.1.21). Catalysed by phosphoribosylglycinamide formyltransferase 2: purT (QQS39_14670).
4) 5'-Phosphoribosyl-N-formylglycinamide <=> 2-(Formamido)-N1-(5'-phosphoribosyl)acetamidine. ATP + 5'-Phosphoribosyl-N-formylglycinamide + L-Glutamine + H2O <=> ADP + Orthophosphate + 2-(Formamido)-N1-(5'-phosphoribosyl)acetamidine + L-Glutamate (R04463, EC 6.3.5.3). Catalysed by phosphoribosylformylglycinamidine synthase: purL (QQS39_13115).
5) 2-(Formamido)-N1-(5'-phosphoribosyl)acetamidine <=> Aminoimidazole ribotide. ATP + 2-(Formamido)-N1-(5'-phosphoribosyl)acetamidine <=> ADP + Orthophosphate + Aminoimidazole ribotide (R04208, EC 6.3.3.1). Catalysed by phosphoribosylformylglycinamidine cyclo-ligase: purM (QQS39_11145).
6) Aminoimidazole ribotide <=> 5-Carboxyamino-1-(5-phospho-D-ribosyl)imidazole. ATP + Aminoimidazole ribotide + HCO3- <=> ADP + Orthophosphate + 5-Carboxyamino-1-(5-phospho-D-ribosyl)imidazole (R07404, EC 6.3.4.18). Catalysed by 5-(carboxyamino)imidazole ribonucleotide synthase: purK (QQS39_14540).
7) 5-Carboxyamino-1-(5-phospho-D-ribosyl)imidazole <=> 1-(5-Phospho-D-ribosyl)-5-amino-4-imidazolecarboxylate (R07405, EC 5.4.99.18). Catalysed by 5-(carboxyamino)imidazole ribonucleotide mutase: purE (QQS39_14535).
8) 1-(5-Phospho-D-ribosyl)-5-amino-4-imidazolecarboxylate <=> 1-(5'-Phosphoribosyl)-5-amino-4-(N-succinocarboxamide)-imidazole. ATP + 1-(5-Phospho-D-ribosyl)-5-amino-4-imidazolecarboxylate + L-Aspartate <=> ADP + Orthophosphate + 1-(5'-Phosphoribosyl)-5-amino-4-(N-succinocarboxamide)-imidazole (R04591, EC 6.3.2.6). Catalysed by phosphoribosylaminoimidazole-succinocarboxamide synthase: QQS39_11075.
9) 1-(5'-Phosphoribosyl)-5-amino-4-(N-succinocarboxamide)-imidazole <=> 1-(5'-Phosphoribosyl)-5-amino-4-imidazolecarboxamide. 1-(5'-Phosphoribosyl)-5-amino-4-(N-succinocarboxamide)-imidazole <=> Fumarate + 1-(5'-Phosphoribosyl)-5-amino-4-imidazolecarboxamide (R04559, EC 4.3.2.2). Catalysed by adenylosuccinate lyase: purB (QQS39_07095).
10) 1-(5'-Phosphoribosyl)-5-amino-4-imidazolecarboxamide <=> 1-(5'-Phosphoribosyl)-5-formamido-4-imidazolecarboxamide. 10-Formyltetrahydrofolate + 1-(5'-Phosphoribosyl)-5-amino-4-imidazolecarboxamide <=> Tetrahydrofolate + 1-(5'-Phosphoribosyl)-5-formamido-4-imidazolecarboxamide (R04560, EC 2.1.2.3). Catalysed by phosphoribosylaminoimidazolecarboxamide formyltransferase / IMP cyclohydrolase: purH (QQS39_17000).
11) 1-(5'-Phosphoribosyl)-5-formamido-4-imidazolecarboxamide <=> IMP. IMP + H2O <=> 1-(5'-Phosphoribosyl)-5-formamido-4-imidazolecarboxamide (R01127, EC 3.5.4.10). Catalysed by phosphoribosylaminoimidazolecarboxamide formyltransferase / IMP cyclohydrolase: purH.

Pentose phosphate pathway (Pentose phosphate cycle) (module M00004, complete in this genome):
1) beta-D-Glucose 6-phosphate <=> D-Glucono-1,5-lactone 6-phosphate. beta-D-Glucose 6-phosphate + NADP+ <=> D-Glucono-1,5-lactone 6-phosphate + NADPH + H+ (R02736, EC 1.1.1.363, 1.1.1.49). Catalysed by glucose-6-phosphate 1-dehydrogenase: zwf (QQS39_10035). Alternatively: beta-D-Glucose 6-phosphate + NAD+ <=> D-Glucono-1,5-lactone 6-phosphate + NADH + H+ (R10907, EC 1.1.1.363). Catalysed by glucose-6-phosphate 1-dehydrogenase: zwf.
2) D-Glucono-1,5-lactone 6-phosphate <=> 6-Phospho-D-gluconate. D-Glucono-1,5-lactone 6-phosphate + H2O <=> 6-Phospho-D-gluconate (R02035, EC 3.1.1.31). Catalysed by 6-phosphogluconolactonase: pgl (QQS39_05710).
3) 6-Phospho-D-gluconate <=> D-Ribulose 5-phosphate. 6-Phospho-D-gluconate + NADP+ <=> D-Ribulose 5-phosphate + CO2 + NADPH + H+ (R01528, EC 1.1.1.44). Catalysed by 6-phosphogluconate dehydrogenase: gndA (QQS39_06000). Alternatively: 6-Phospho-D-gluconate + NAD+ <=> D-Ribulose 5-phosphate + CO2 + NADH + H+ (R10221, EC 1.1.1.343). Catalysed by 6-phosphogluconate dehydrogenase: gndA.
4) D-Ribulose 5-phosphate <=> D-Xylulose 5-phosphate (R01529, EC 5.1.3.1). Catalysed by ribulose-phosphate 3-epimerase: rpe (QQS39_18265).
5) From the product of step 3: D-Ribulose 5-phosphate <=> D-Ribose 5-phosphate. D-Ribose 5-phosphate <=> D-Ribulose 5-phosphate (R01056, EC 5.3.1.6). Catalysed by ribose 5-phosphate isomerase A: rpiA (QQS39_13685).
6) D-Ribose 5-phosphate + D-Xylulose 5-phosphate <=> Sedoheptulose 7-phosphate + D-Glyceraldehyde 3-phosphate. Sedoheptulose 7-phosphate + D-Glyceraldehyde 3-phosphate <=> D-Ribose 5-phosphate + D-Xylulose 5-phosphate (R01641, EC 2.2.1.1). Catalysed by transketolase: tkt (QQS39_04340).
7) Sedoheptulose 7-phosphate + D-Glyceraldehyde 3-phosphate <=> D-Erythrose 4-phosphate + D-Fructose 6-phosphate (R08575, EC 2.2.1.2). Catalysed by transaldolase: tal (QQS39_03190).
8) D-Erythrose 4-phosphate + D-Xylulose 5-phosphate <=> D-Fructose 6-phosphate + D-Glyceraldehyde 3-phosphate. D-Fructose 6-phosphate + D-Glyceraldehyde 3-phosphate <=> D-Erythrose 4-phosphate + D-Xylulose 5-phosphate (R01067, EC 2.2.1.1). Catalysed by transketolase: tkt.
9) D-Fructose 6-phosphate <=> alpha-D-Glucose 6-phosphate. alpha-D-Glucose 6-phosphate <=> D-Fructose 6-phosphate (R13199, EC 5.3.1.9). Catalysed by glucose-6-phosphate isomerase: pgi (QQS39_16900).
10) alpha-D-Glucose 6-phosphate <=> beta-D-Glucose 6-phosphate (R02739, EC 5.3.1.9). Catalysed by glucose-6-phosphate isomerase: pgi.

Valine/isoleucine biosynthesis, pyruvate => valine / 2-oxobutanoate => isoleucine (module M00019, complete in this genome):
1) Pyruvate <=> (S)-2-Acetolactate. (S)-2-Acetolactate + CO2 <=> 2 Pyruvate (R00226, EC 2.2.1.6). Catalysed by acetolactate synthase I/II/III large subunit: ilvG (QQS39_01090), ilvB (QQS39_02085), alsS (QQS39_10285); acetolactate synthase I/III small subunit: ilvN (QQS39_02090); acetolactate synthase II small subunit: ilvM (QQS39_01095).
2) (S)-2-Acetolactate <=> 3-Hydroxy-3-methyl-2-oxobutanoic acid (R05071, EC 1.1.1.86). Catalysed by ketol-acid reductoisomerase: ilvC (QQS39_01120).
3) 3-Hydroxy-3-methyl-2-oxobutanoic acid => (R)-2,3-Dihydroxy-3-methylbutanoate. (R)-2,3-Dihydroxy-3-methylbutanoate + NADP+ <=> 3-Hydroxy-3-methyl-2-oxobutanoic acid + NADPH + H+ (R04440, EC 1.1.1.86). Catalysed by ketol-acid reductoisomerase: ilvC.
* Alternative to steps 2-3: (S)-2-Acetolactate => (R)-2,3-Dihydroxy-3-methylbutanoate. (R)-2,3-Dihydroxy-3-methylbutanoate + NADP+ <=> (S)-2-Acetolactate + NADPH + H+ (R04439, EC 1.1.1.86). Catalysed by ketol-acid reductoisomerase: ilvC.
4) (R)-2,3-Dihydroxy-3-methylbutanoate <=> 3-Methyl-2-oxobutanoic acid. (R)-2,3-Dihydroxy-3-methylbutanoate <=> 3-Methyl-2-oxobutanoic acid + H2O (R04441, EC 4.2.1.9). Catalysed by dihydroxy-acid dehydratase: ilvD (QQS39_01105).
5) 3-Methyl-2-oxobutanoic acid <=> L-Valine. L-Valine + 2-Oxoglutarate <=> 3-Methyl-2-oxobutanoic acid + L-Glutamate (R01214, EC 2.6.1.42). Catalysed by branched-chain amino acid aminotransferase: ilvE (QQS39_01100).
6) New starting compound: 2-Oxobutanoate <=> (S)-2-Aceto-2-hydroxybutanoate. Pyruvate + 2-Oxobutanoate <=> (S)-2-Aceto-2-hydroxybutanoate + CO2 (R08648, EC 2.2.1.6). Catalysed by acetolactate synthase I/II/III large subunit: ilvG, ilvB, alsS; acetolactate synthase I/III small subunit: ilvN; acetolactate synthase II small subunit: ilvM.
7) (S)-2-Aceto-2-hydroxybutanoate <=> (R)-3-Hydroxy-3-methyl-2-oxopentanoate (R05069, EC 1.1.1.86). Catalysed by ketol-acid reductoisomerase: ilvC.
8) (R)-3-Hydroxy-3-methyl-2-oxopentanoate => (R)-2,3-Dihydroxy-3-methylpentanoate. (R)-2,3-Dihydroxy-3-methylpentanoate + NADP+ <=> (R)-3-Hydroxy-3-methyl-2-oxopentanoate + NADPH + H+ (R05068, EC 1.1.1.86). Catalysed by ketol-acid reductoisomerase: ilvC.
